Pentose phosphate pathway in Bacillus sp. CAG:988
Subsystem of 1262708.0 (lanl/friendlyNets), a genome-scale metabolic model of Bacillus sp. CAG:988. It holds 11 reactions and 7 genes.
The model file names no subsystems; reactions are grouped by the subsystem or pathway that their identifiers have in BiGG, VMH, KEGG or MetaCyc, so a group may be only a fragment of its pathway.

1. ATP:D-ribose 5-phosphotransferase, EC 2.7.1.15
   D-Ribose + ATP -> ADP + H+ + ribose-5-phosphate  (cytosol)
   Genes: CDE08596.1

2. D-ribose-5-phosphate aldose-ketose-isomerase, EC 5.3.1.6
   ribose-5-phosphate <-> D-Ribulose5-phosphate  (cytosol)
   Genes: CDE08858.1

3. D-Ribulose-5-phosphate 3-epimerase, EC 5.1.3.1
   D-Ribulose5-phosphate <-> D-Xylulose5-phosphate  (cytosol)
   Genes: CDE08989.1

4. D-Xylulose 5-phosphate D-glyceraldehyde-3-phosphate-lyase (adding phosphate; acetyl-phosphate-forming), EC 4.1.2.22, 4.1.2.9
   Phosphate + D-Xylulose5-phosphate -> H2O + Glyceraldehyde3-phosphate + Acetylphosphate  (cytosol)
   Genes: CDE09253.1

5. Sedoheptulose-7-phosphate:D-glyceraldehyde-3-phosphate glycolaldehyde transferase, EC 2.2.1.1
   Sedoheptulose7-phosphate + Glyceraldehyde3-phosphate <-> ribose-5-phosphate + D-Xylulose5-phosphate  (cytosol)
   Genes: CDE08547.1

6. ATP:D-ribose-5-phosphate diphosphotransferase, EC 2.7.6.1
   ATP + ribose-5-phosphate <-> AMP + H+ + PRPP  (cytosol)
   Genes: CDE07519.1

7. D-Ribose 1,5-phosphomutase, EC 5.4.2.2, 5.4.2.7
   Ribose 1-phosphate <-> ribose-5-phosphate  (cytosol)
   Genes: CDE08521.1

8. 2-Deoxy-D-ribose 1-phosphate 1,5-phosphomutase, EC 5.4.2.7
   deoxyribose-1-phosphate <-> deoxyribose-5-phosphate  (cytosol)
   Genes: CDE08521.1

9. Deoxyribokinase, EC 2.7.1.15
   ADP + H+ + deoxyribose-5-phosphate <-> Thyminose + ATP  (cytosol)
   Genes: CDE08596.1

10. 2-deoxy-D-ribose-5-phosphate acetaldehyde-lyase (D-glyceraldehyde-3-phosphate-forming), EC 4.1.2.4
   deoxyribose-5-phosphate -> Acetaldehyde + Glyceraldehyde3-phosphate  (cytosol)

11. sedoheptulose-7-phosphate:D-glyceraldehyde-3-phosphate glyceronetransferase, EC 2.2.1.2
   D-fructose-6-phosphate + D-Erythrose4-phosphate -> Glyceraldehyde3-phosphate + Sedoheptulose7-phosphate  (cytosol)